One subsystem of Leifsonia_xyli_subsp._xyli_str._CTCB07_SEED_model (yw595/SEED), a genome-scale metabolic model of Leifsonia xyli subsp. xyli str. CTCB07: 6 reactions and 6 genes.

reaction | equation | compartment | EC | gene rule | PMID
2-succinyl-5-enolpyruvyl-6-hydroxy-3-cyclohexene-1-carboxylate | 2-Oxoglutarate + H+ + Isochorismate => CO2 + 2-Succinyl-5-enolpyruvyl-6-hydroxy-3-cyclohexene-1-carboxylate | cytosol | 2.2.1.9 | peg.1250 | -
rxn04673 | 1-4-Dihydroxy-2-naphthoate + Phytyl diphosphate => CO2 + PPi + H+ + Demethylphylloquinone | cytosol | 2.5.1.- | peg.1247 | -
rxn04674 | S-Adenosyl-L-methionine + Demethylphylloquinone => S-Adenosyl-homocysteine + H+ + Vitamin K1 | cytosol | 2.1.1.- | peg.1274 | -
O-succinylbenzoate-CoA synthase | SHCHC => H2O + Succinylbenzoate | cytosol | 4.2.1.- | peg.1244 | -
O-Succinylbenzoate:CoA ligase (AMP-forming) | ATP + CoA + H+ + Succinylbenzoate => PPi + AMP + Succinylbenzoyl-CoA | cytosol | 6.2.1.26 | peg.1246 | -
rxn05024 | H+ + Succinylbenzoyl-CoA => H2O + 1,4-Dihydroxy-2-naphthoyl-CoA | cytosol | 4.1.3.36 | peg.1245 | -

Genes: peg.1250, peg.1245, peg.1247, peg.1246, peg.1274, peg.1244

Subsystem: Menaquinone and Phylloquinone Biosynthesis